Drug metabolism in Klebsiella pneumoniae subsp pneumoniae KPNIH10
Subsystem of AGORA2 Klebsiella pneumoniae subsp pneumoniae KPNIH10, a genome-scale metabolic model of Klebsiella pneumoniae subsp pneumoniae KPNIH10, version 2.01. It holds 13 reactions and 4 genes.
Reactions are grouped by the subsystem they have in other AGORA2 strains.

- 5-Aminosalicylic Acid (Mesalamine) + Acetyl-CoA -> N-Acetyl-5-Aminosalicylic Acid + CoA in the cytoplasm. 5-aminosalicylic acid acetylation, encoded by 1094170.3.3139_48.peg.
- O2 [periplasm] + R788 (Fostamatinib) [periplasm] -> CO2 [periplasm] + H+ [cytoplasm] + phosphate [cytoplasm] + R406 [periplasm]. Glycerone Phosphate Phosphohydrolase (Fostamatinib), periplasmatic, no gene assigned.
- Chloramphenicol [periplasm] + H+ [cytoplasm] + NADPH [cytoplasm] <-> H2O [cytoplasm] + NADP+ [cytoplasm] + Nitrosochloramphenicol [periplasm]. Chloramphenicol Microbiota nitroreduction, periplasmatic, no gene assigned.
- 4 H+ [cytoplasm] + 0.5 O2 [cytoplasm] + Ubiquinol-8 [cytoplasm] -> H2O [cytoplasm] + 4 H+ [periplasm] + Ubiquinone-8 [cytoplasm]. Cytochrome Cbb3 oxidase (Ubiquinol), periplasmatic, no gene assigned.
- Clonazepam [periplasm] + 3 H+ [cytoplasm] + 3 NADPH [cytoplasm] <-> 7-Aminoclonazepam [periplasm] + 2 H2O [cytoplasm] + 3 NADP+ [cytoplasm]. Clonazepam Microbiota nitroreduction, periplasmatic, no gene assigned.
- 5-Fluorocytosine + H2O + H+ -> 5-Fluorouracil + Ammonium in the cytoplasm. Cytosine Deaminase (5-Fluorocytosine), encoded by 1094170.3.2044.peg or 1094170.3.2336.peg or 1094170.3.4158.peg.
- ATP [cytoplasm] + H2O [cytoplasm] + potassium [periplasm] -> ADP [cytoplasm] + H+ [periplasm] + potassium [cytoplasm] + phosphate [cytoplasm]. H+/K+ Gastric/Non-Gastric P-ATPase And ABC ATPase, periplasmatic (EC 3.6.3.10, 3.6.3.12), no gene assigned.
- Acetyl-CoA + Isoniazid <-> N-Acetylisoniazid + CoA in the cytoplasm. 5-aminosalicylic acid acetylation, encoded by 1094170.3.3139_48.peg.
- 2 H2O + Kestose (2 fru, 1 glc inulin-type fructo-oligosaccharide) -> 2 D-Fructose + D-glucose in the periplasm. Beta-2-1 fructan degradation, extracellular, periplasmatic, no gene assigned.
- 4 H2O + Kestopentaose (4 fru, 1 glc inulin-type fructo-oligosaccharide) -> 4 D-Fructose + D-glucose in the periplasm. Beta-2-1 fructan degradation, extracellular, periplasmatic, no gene assigned.
- 3 H2O + Kestotetraose (3 fru, 1 glc inulin-type fructo-oligosaccharide) -> 3 D-Fructose + D-glucose in the periplasm. Beta-2-1 fructan degradation, extracellular, periplasmatic, no gene assigned.
- 3 H+ [periplasm] + 3 NADPH [cytoplasm] + Nitrazepam, Benzalin, Neozepam [periplasm] <-> 7-Amino Nitrozepam [periplasm] + 2 H2O [periplasm] + 3 NADP+ [cytoplasm]. Nitrazepam Microbiota nitroreduction, periplasmatic, no gene assigned.
- 2 H+ [periplasm] + NADH [cytoplasm] + NADP+ [cytoplasm] -> 2 H+ [cytoplasm] + NAD+ [cytoplasm] + NADPH [cytoplasm]. NAD(P) transhydrogenase, periplasmatic (EC 1.6.1.1), no gene assigned.